One subsystem of AGORA2 Pseudomonas aeruginosa PAO1, a genome-scale metabolic model of Pseudomonas aeruginosa PAO1, version 2.01: 4 reactions and 7 genes.
Reactions are grouped by the subsystem they have in other AGORA2 strains.

1. Adenine Phosphoribosyltransferase, EC 2.4.2.7, 2.4.2.8
   Adenine + 5-Phospho-alpha-D-ribose 1-diphosphate => AMP + Diphosphate  (cytoplasm)
   Genes: WP_003087259.1 or DW52_RS0108745
   Rhea 16612; KEGG R00190; MetaNetX MNXR95482

2. Guanine Phosphoribosyltransferase, EC 2.4.2.22, 2.4.2.7, 2.4.2.8
   Guanine + 5-Phospho-alpha-D-ribose 1-diphosphate => GMP + Diphosphate  (cytoplasm)
   Genes: DW52_RS0126725 or WP_003099341.1
   Rhea 25427; KEGG R01229; MetaNetX MNXR100409

3. Hypoxanthine Phosphoribosyltransferase (Hypoxanthine), EC 2.4.2.8
   Hypoxanthine + 5-Phospho-alpha-D-ribose 1-diphosphate => IMP + Diphosphate  (cytoplasm)
   Genes: DW52_RS0126725 or WP_003099341.1
   Rhea 17976; KEGG R01132; MetaNetX MNXR100752

4. uracil phosphoribosyltransferase, EC 2.4.2.9
   5-Phospho-alpha-D-ribose 1-diphosphate + uracil => Diphosphate + UMP  (cytoplasm)
   Genes: (DW52_RS0126730 or DW52_RS0102340 or WP_003094968.1) and DW52_RS0102340
   KEGG R00966; MetaNetX MNXR105142

Genes: WP_003087259.1, DW52_RS0108745, DW52_RS0126725, WP_003099341.1, DW52_RS0126730, DW52_RS0102340, WP_003094968.1

Subsystem: Nucleotide salvage pathway